One subsystem of Path2Models BMID000000141645, a genome-scale metabolic model of Lactobacillus casei (strain ATCC 334): 12 reactions and 17 genes.
The model assigns no subsystems; reactions are grouped by the KEGG pathway of their KEGG reaction, so a group may be only a fragment of its pathway. Arrows are two-way because the pipeline did not curate directions.

1. D-glucose-6-phosphate:NADP+ 1-oxidoreductase, EC 1.1.1.49
   H(+) + 6-O-phosphono-D-glucono-1,5-lactone + NADPH <=> NADP(+) + beta-D-glucose 6-phosphate(2-)  (intracellular)
   Genes: LSEI_0778 or MetaCyc_GH4S_777_MONOMER

2. 6-phospho-D-gluconate:NADP+ 2-oxidoreductase (decarboxylating), EC 1.1.1.-, 1.1.1.44
   CO(2) + D-ribulose 5-phosphate(2-) + NADPH <=> 6-phosphonatooxy-D-gluconate + NADP(+)  (intracellular)
   Genes: LSEI_0227 or LSEI_1681 or MetaCyc_GH4S_1680_MONOMER

3. glutathione:NADP+ oxidoreductase, EC 1.6.4.2, 1.8.1.7
   H(+) + glutathione disulfide(2-) + NADPH <=> NADP(+) + 2 glutathione  (intracellular)
   Genes: LSEI_2187 or LSEI_2627 or MetaCyc_GH4S_2185_MONOMER or MetaCyc_GH4S_2624_MONOMER

4. glutathione:hydrogen-peroxide oxidoreductase, EC 1.11.1.9
   hydrogen peroxide + 2 glutathione <=> glutathione disulfide(2-) + 2 H2O  (intracellular)
   Genes: LSEI_0893 or MetaCyc_GH4S_892_MONOMER

5. glutathione:lipid-hydroperoxide oxidoreductase, EC 1.11.1.12
   lipid + glutathione disulfide(2-) + 2 H2O <=> alkyl hydroperoxide + 2 glutathione  (intracellular)
   Genes: MetaCyc_GH4S_892_MONOMER

6. glutathione:L-amino-acid 5-glutamyltransferase, EC 2.3.2.2
   H(+) + an L-amino acid + glutathione <=> 5-L-glutamyl amino acid + L-cysteinylglycine  (intracellular)

7. (5-L-Glutamyl)-L-amino-acid 5-glutamyltransferase (cyclizing), EC 2.3.2.4
   H(+) + an L-amino acid + 5-oxo-L-prolinate <=> 5-L-glutamyl amino acid  (intracellular)

8. L-cysteinylglycine dipeptidase, EC 3.4.11.1, 3.4.11.2, 3.4.11.23, 3.4.13.-, 3.4.13.18, 3.4.13.3
   H2O + L-cysteinylglycine <=> glycine + L-cysteine zwitterion  (intracellular)
   Genes: LSEI_0470 or LSEI_0813

9. L-glutamate:L-cysteine gamma-ligase (ADP-forming), EC 6.3.2.2
   H(+) + L-gamma-glutamyl-L-cysteinate(1-) + ADP + phosphate <=> ATP + L-cysteine zwitterion + L-glutamate  (intracellular)
   Genes: LSEI_1196

10. 5-oxo-L-proline amidohydrolase (ATP-hydrolysing), EC 3.5.2.9
   2 H2O + ATP + 5-oxo-L-prolinate <=> H(+) + ADP + L-glutamate + phosphate  (intracellular)
   Genes: MetaCyc_GH4S_2086_MONOMER

11. R04951, EC 3.4.11.1, 3.4.11.2, 3.4.11.23, 3.4.13.-
   H2O + R-S-Cysteinylglycine <=> S-alkyl-L-cysteine + glycine  (intracellular)
   Genes: LSEI_0470 or LSEI_0813

12. L-ornithine carboxy-lyase (putrescine-forming), EC 4.1.1.17
   H(+) + L-ornithinium(1+) <=> putrescine + CO(2)  (intracellular)
   Genes: LSEI_1654 or MetaCyc_GH4S_1653_MONOMER

Genes: LSEI_0227, LSEI_1681, MetaCyc_GH4S_1680_MONOMER, LSEI_0778, MetaCyc_GH4S_777_MONOMER, LSEI_1654, MetaCyc_GH4S_1653_MONOMER, LSEI_0470, LSEI_0813, LSEI_0893, MetaCyc_GH4S_892_MONOMER, LSEI_1196, LSEI_2187, LSEI_2627, MetaCyc_GH4S_2185_MONOMER, MetaCyc_GH4S_2624_MONOMER, MetaCyc_GH4S_2086_MONOMER

Subsystem: Glutathione metabolism